A KEGG organism pathway
Organism: Hafnia alvei (Prokaryotes > Bacteria > Enterobacteria > Hafnia)
The steps and any description are KEGG's general ones. This genome's genes are matched to them by orthology.
Only part of this genome's gene assignments is listed here. (part 1 of 2)

Reaction sequence 1 (genes listed for only part of it)
(1) GTP <=> 2,5-Diamino-6-(5-phospho-D-ribosylamino)pyrimidin-4(3H)-one. GTP + 4 H2O <=> Formate + 2,5-Diamino-6-(5-phospho-D-ribosylamino)pyrimidin-4(3H)-one + 2 Orthophosphate (R00425, EC 3.5.4.25). Catalysed by GTP cyclohydrolase II: ribA (AT03_12910).
(2) 2,5-Diamino-6-(5-phospho-D-ribosylamino)pyrimidin-4(3H)-one <=> 5-Amino-6-(5'-phosphoribosylamino)uracil. 2,5-Diamino-6-(5-phospho-D-ribosylamino)pyrimidin-4(3H)-one + H2O <=> 5-Amino-6-(5'-phosphoribosylamino)uracil + Ammonia (R03459, EC 3.5.4.26). Catalysed by diaminohydroxyphosphoribosylaminopyrimidine deaminase / 5-amino-6-(5-phosphoribosylamino)uracil reductase: ribD (AT03_16720).
(3) 5-Amino-6-(5'-phosphoribosylamino)uracil <=> 5-Amino-6-(5'-phospho-D-ribitylamino)uracil. 5-Amino-6-(5'-phospho-D-ribitylamino)uracil + NADP+ <=> 5-Amino-6-(5'-phosphoribosylamino)uracil + NADPH + H+ (R03458, EC 1.1.1.193). Catalysed by diaminohydroxyphosphoribosylaminopyrimidine deaminase / 5-amino-6-(5-phosphoribosylamino)uracil reductase: ribD.
(4) 5-Amino-6-(5'-phospho-D-ribitylamino)uracil <=> 5-Amino-6-(1-D-ribitylamino)uracil. Reaction R07280.
(5) New starting compound: D-Ribulose 5-phosphate <=> L-3,4-Dihydroxybutan-2-one 4-phosphate. D-Ribulose 5-phosphate <=> L-3,4-Dihydroxybutan-2-one 4-phosphate + Formate (R07281, EC 4.1.99.12). Catalysed by 3,4-dihydroxy 2-butanone 4-phosphate synthase: ribB (AT03_04005).
(6) 5-Amino-6-(1-D-ribitylamino)uracil + L-3,4-Dihydroxybutan-2-one 4-phosphate <=> 6,7-Dimethyl-8-(D-ribityl)lumazine. 5-Amino-6-(1-D-ribitylamino)uracil + L-3,4-Dihydroxybutan-2-one 4-phosphate <=> 6,7-Dimethyl-8-(D-ribityl)lumazine + 2 H2O + Orthophosphate (R04457, EC 2.5.1.78). Catalysed by 6,7-dimethyl-8-ribityllumazine synthase: ribH (AT03_16715).
(7) 6,7-Dimethyl-8-(D-ribityl)lumazine <=> Riboflavin. Reaction R00066.
(8) Riboflavin <=> FMN. ATP + Riboflavin <=> ADP + FMN (R00549, EC 2.7.1.26). Catalysed by riboflavin kinase / FMN adenylyltransferase: AT03_18470.
(9) FMN <=> FAD. ATP + FMN <=> Diphosphate + FAD (R00161, EC 2.7.7.2). Catalysed by riboflavin kinase / FMN adenylyltransferase: AT03_18470.

Reaction sequence 2 (genes listed for only part of it)
(1) 5-Phospho-alpha-D-ribose 1-diphosphate <=> 1-(5-Phospho-D-ribosyl)-ATP. 1-(5-Phospho-D-ribosyl)-ATP + Diphosphate <=> ATP + 5-Phospho-alpha-D-ribose 1-diphosphate (R01071, EC 2.4.2.17). Catalysed by ATP phosphoribosyltransferase: hisG (AT03_07780).
(2) 1-(5-Phospho-D-ribosyl)-ATP <=> Phosphoribosyl-AMP. 1-(5-Phospho-D-ribosyl)-ATP + H2O <=> Phosphoribosyl-AMP + Diphosphate (R04035, EC 3.6.1.31). Catalysed by phosphoribosyl-AMP cyclohydrolase / phosphoribosyl-ATP pyrophosphohydrolase: AT03_07745.
(3) Phosphoribosyl-AMP <=> 5-(5-Phospho-D-ribosylaminoformimino)-1-(5-phosphoribosyl)-imidazole-4-carboxamide. Phosphoribosyl-AMP + H2O <=> 5-(5-Phospho-D-ribosylaminoformimino)-1-(5-phosphoribosyl)-imidazole-4-carboxamide (R04037, EC 3.5.4.19). Catalysed by phosphoribosyl-AMP cyclohydrolase / phosphoribosyl-ATP pyrophosphohydrolase: AT03_07745.
(4) 5-(5-Phospho-D-ribosylaminoformimino)-1-(5-phosphoribosyl)-imidazole-4-carboxamide <=> N-(5'-Phospho-D-1'-ribulosylformimino)-5-amino-1-(5''-phospho-D-ribosyl)-4-imidazolecarboxamide. Reaction R04640.
(5) N-(5'-Phospho-D-1'-ribulosylformimino)-5-amino-1-(5''-phospho-D-ribosyl)-4-imidazolecarboxamide <=> D-erythro-1-(Imidazol-4-yl)glycerol 3-phosphate. N-(5'-Phospho-D-1'-ribulosylformimino)-5-amino-1-(5''-phospho-D-ribosyl)-4-imidazolecarboxamide + L-Glutamine <=> D-erythro-1-(Imidazol-4-yl)glycerol 3-phosphate + 1-(5'-Phosphoribosyl)-5-amino-4-imidazolecarboxamide + L-Glutamate (R04558, EC 4.3.2.10). Catalysed by imidazole glycerol-phosphate synthase subunit HisH: hisH (AT03_07760).
(6) D-erythro-1-(Imidazol-4-yl)glycerol 3-phosphate <=> 3-(Imidazol-4-yl)-2-oxopropyl phosphate. Reaction R03457.
(7) 3-(Imidazol-4-yl)-2-oxopropyl phosphate <=> L-Histidinol phosphate. L-Histidinol phosphate + 2-Oxoglutarate <=> 3-(Imidazol-4-yl)-2-oxopropyl phosphate + L-Glutamate (R03243, EC 2.6.1.9). Catalysed by histidinol-phosphate aminotransferase: AT03_03735, AT03_07770.
(8) L-Histidinol phosphate <=> L-Histidinol. Reaction R03013.
(9) L-Histidinol <=> L-Histidinal. L-Histidinol + NAD+ <=> L-Histidinal + NADH + H+ (R03012, EC 1.1.1.23). Catalysed by histidinol dehydrogenase: hisD (AT03_07775).
(10) L-Histidinal <=> L-Histidine. L-Histidinal + H2O + NAD+ <=> L-Histidine + NADH + H+ (R01163, EC 1.1.1.23). Catalysed by histidinol dehydrogenase: hisD.

Reaction sequence 3 (genes listed for only part of it)
(1) Pyruvate <=> (S)-2-Acetolactate. (S)-2-Acetolactate + CO2 <=> 2 Pyruvate (R00226, EC 2.2.1.6). Catalysed by acetolactate synthase I/II/III large subunit: AT03_01605, AT03_04405, AT03_18255; acetolactate synthase I/III small subunit: ilvH (AT03_18250); acetolactate synthase II small subunit: ilvM (AT03_01610).
(2) (S)-2-Acetolactate <=> 3-Hydroxy-3-methyl-2-oxobutanoic acid. Reaction R05071.
(3) 3-Hydroxy-3-methyl-2-oxobutanoic acid <=> (R)-2,3-Dihydroxy-3-methylbutanoate. Reaction R04440.
(4) (R)-2,3-Dihydroxy-3-methylbutanoate <=> 3-Methyl-2-oxobutanoic acid. (R)-2,3-Dihydroxy-3-methylbutanoate <=> 3-Methyl-2-oxobutanoic acid + H2O (R04441, EC 4.2.1.9). Catalysed by dihydroxy-acid dehydratase: AT03_01620.
(5) 3-Methyl-2-oxobutanoic acid <=> L-Valine. L-Valine + 2-Oxoglutarate <=> 3-Methyl-2-oxobutanoic acid + L-Glutamate (R01214, EC 2.6.1.42). Catalysed by branched-chain amino acid aminotransferase: AT03_01615.
(6) New starting compound: 2-Oxobutanoate <=> (S)-2-Aceto-2-hydroxybutanoate. Pyruvate + 2-Oxobutanoate <=> (S)-2-Aceto-2-hydroxybutanoate + CO2 (R08648, EC 2.2.1.6). Catalysed by acetolactate synthase I/II/III large subunit: AT03_01605, AT03_04405, AT03_18255; acetolactate synthase I/III small subunit: ilvH; acetolactate synthase II small subunit: ilvM.
(7) (S)-2-Aceto-2-hydroxybutanoate <=> (R)-3-Hydroxy-3-methyl-2-oxopentanoate. Reaction R05069.
(8) (R)-3-Hydroxy-3-methyl-2-oxopentanoate <=> (R)-2,3-Dihydroxy-3-methylpentanoate. Reaction R05068.
(9) (R)-2,3-Dihydroxy-3-methylpentanoate <=> (S)-3-Methyl-2-oxopentanoic acid. (R)-2,3-Dihydroxy-3-methylpentanoate <=> (S)-3-Methyl-2-oxopentanoic acid + H2O (R05070, EC 4.2.1.9). Catalysed by dihydroxy-acid dehydratase: AT03_01620.
(10) (S)-3-Methyl-2-oxopentanoic acid <=> L-Isoleucine. L-Isoleucine + 2-Oxoglutarate <=> (S)-3-Methyl-2-oxopentanoic acid + L-Glutamate (R02199, EC 2.6.1.42). Catalysed by branched-chain amino acid aminotransferase: AT03_01615.

Reaction sequence 4
(1) Acetyl-CoA + Oxaloacetate <=> Citrate. Citrate + CoA <=> Acetyl-CoA + H2O + Oxaloacetate (R00351, EC 2.3.3.1). Catalysed by citrate synthase: gltA (AT03_06845).
(2) Citrate <=> cis-Aconitate. Citrate <=> cis-Aconitate + H2O (R01325, EC 4.2.1.3). Catalysed by aconitate hydratase 2 / 2-methylisocitrate dehydratase: AT03_18045; aconitate hydratase A / 2-methylisocitrate dehydratase: AT03_12200.
(3) cis-Aconitate <=> Isocitrate. Isocitrate <=> cis-Aconitate + H2O (R01900, EC 4.2.1.3). Catalysed by aconitate hydratase 2 / 2-methylisocitrate dehydratase: AT03_18045; aconitate hydratase A / 2-methylisocitrate dehydratase: AT03_12200.
(4) Isocitrate <=> Glyoxylate. Isocitrate <=> Succinate + Glyoxylate (R00479, EC 4.1.3.1). Catalysed by isocitrate/methylisocitrate lyase: AT03_20050.
(5) Acetyl-CoA + Glyoxylate <=> (S)-Malate. (S)-Malate + CoA <=> Acetyl-CoA + H2O + Glyoxylate (R00472, EC 2.3.3.9). Catalysed by malate synthase: AT03_20055.
(6) (S)-Malate <=> Oxaloacetate. (S)-Malate + NAD+ <=> Oxaloacetate + NADH + H+ (R00342, EC 1.1.1.37). Catalysed by malate dehydrogenase: AT03_03380.

Reaction sequence 5 (genes listed for only part of it)
(1) L-Glutamate <=> L-Glutamyl-tRNA(Glu). tRNA(Glu) + L-Glutamate + ATP <=> L-Glutamyl-tRNA(Glu) + Diphosphate + AMP (R05578, EC 6.1.1.17). Catalysed by glutamyl-tRNA synthetase: gltX (AT03_07305).
(2) L-Glutamyl-tRNA(Glu) <=> (S)-4-Amino-5-oxopentanoate. L-Glutamyl-tRNA(Glu) + NADPH + H+ <=> (S)-4-Amino-5-oxopentanoate + tRNA(Glu) + NADP+ (R04109, EC 1.2.1.70). Catalysed by glutamyl-tRNA reductase: hemA (AT03_09560).
(3) (S)-4-Amino-5-oxopentanoate <=> 5-Aminolevulinate. Reaction R02272.
(4) 5-Aminolevulinate <=> Porphobilinogen. Reaction R00036.
(5) Porphobilinogen <=> Hydroxymethylbilane. 4 Porphobilinogen + H2O <=> Hydroxymethylbilane + 4 Ammonia (R00084, EC 2.5.1.61). Catalysed by hydroxymethylbilane synthase: hemC (AT03_01795).
(6) Hydroxymethylbilane <=> Uroporphyrinogen III. Hydroxymethylbilane <=> Uroporphyrinogen III + H2O (R03165, EC 4.2.1.75). Catalysed by uroporphyrinogen-III synthase: hemD (AT03_01790).
(7) Uroporphyrinogen III <=> Coproporphyrinogen III. Uroporphyrinogen III <=> Coproporphyrinogen III + 4 CO2 (R03197, EC 4.1.1.37). Catalysed by uroporphyrinogen decarboxylase: hemE (AT03_02295).
(8) Coproporphyrinogen III <=> Protoporphyrinogen IX. Coproporphyrinogen III + 2 S-Adenosyl-L-methionine <=> Protoporphyrinogen IX + 2 CO2 + 2 L-Methionine + 2 5'-Deoxyadenosine (R06895, EC 1.3.98.3). Catalysed by oxygen-independent coproporphyrinogen III oxidase: AT03_00400.
(9) Protoporphyrinogen IX => Protoporphyrin. Reaction R03222 or R09489 or R12605.
(10) Protoporphyrin <=> Heme. Reaction R00310.

Reaction sequence 6 (genes listed for only part of it)
(1) L-Valine <=> 3-Methyl-2-oxobutanoic acid. Reaction R01214 (AT03_01615), as in step 5 of reaction sequence 3.
(2) 3-Methyl-2-oxobutanoic acid <=> 2-Dehydropantoate. 5,10-Methylenetetrahydrofolate + 3-Methyl-2-oxobutanoic acid + H2O <=> Tetrahydrofolate + 2-Dehydropantoate (R01226, EC 2.1.2.11). Catalysed by 3-methyl-2-oxobutanoate hydroxymethyltransferase: panB (AT03_17745).
(3) 2-Dehydropantoate <=> (R)-Pantoate. Reaction R02472.
(4) New starting compound: L-Aspartate <=> beta-Alanine. L-Aspartate <=> beta-Alanine + CO2 (R00489, EC 4.1.1.15). Catalysed by glutamate decarboxylase: AT03_19075.
(5) (R)-Pantoate + beta-Alanine <=> Pantothenate. ATP + (R)-Pantoate + beta-Alanine <=> AMP + Diphosphate + Pantothenate (R02473, EC 6.3.2.1). Catalysed by pantoate--beta-alanine ligase: panC (AT03_17750).

Reaction sequence 7 (genes listed for only part of it)
(1) Chorismate <=> Anthranilate. Chorismate + Ammonia <=> Anthranilate + Pyruvate + H2O (R00985, EC 4.1.3.27). Catalysed by anthranilate synthase component I: AT03_12105; anthranilate synthase component II: AT03_12110. Alternatively: Chorismate + L-Glutamine <=> Anthranilate + Pyruvate + L-Glutamate (R00986, EC 4.1.3.27). Catalysed by anthranilate synthase component I: AT03_12105; anthranilate synthase component II: AT03_12110.
(2) Anthranilate <=> N-(5-Phospho-D-ribosyl)anthranilate. Reaction R01073.
(3) N-(5-Phospho-D-ribosyl)anthranilate <=> 1-(2-Carboxyphenylamino)-1-deoxy-D-ribulose 5-phosphate. Reaction R03509.
(4) 1-(2-Carboxyphenylamino)-1-deoxy-D-ribulose 5-phosphate <=> Indoleglycerol phosphate. Reaction R03508.
(5) Indoleglycerol phosphate <=> L-Tryptophan. L-Serine + Indoleglycerol phosphate <=> L-Tryptophan + D-Glyceraldehyde 3-phosphate + H2O (R02722, EC 4.2.1.20). Catalysed by tryptophan synthase alpha chain: AT03_12130.

Reaction sequence 8
(1) Chorismate <=> Prephenate (R01715, EC 5.4.99.5). Catalysed by chorismate mutase / prephenate dehydratase: pheA (AT03_04955); chorismate mutase / prephenate dehydrogenase: tyrA (AT03_04950).
(2) Prephenate <=> Phenylpyruvate. Prephenate <=> Phenylpyruvate + H2O + CO2 (R01373, EC 4.2.1.51). Catalysed by chorismate mutase / prephenate dehydratase: pheA.
(3) Phenylpyruvate <=> L-Phenylalanine. L-Phenylalanine + 2-Oxoglutarate <=> Phenylpyruvate + L-Glutamate (R00694, EC 2.6.1.1, 2.6.1.57, 2.6.1.9). Catalysed by aspartate aminotransferase: AT03_08415; histidinol-phosphate aminotransferase: AT03_03735, AT03_07770; aromatic-amino-acid transaminase: AT03_20025.

Reaction sequence 9 (genes listed for only part of it)
(1) 3-Methyl-2-oxobutanoic acid + Acetyl-CoA <=> alpha-Isopropylmalate. Reaction R01213.
(2) alpha-Isopropylmalate <=> (2R,3S)-3-Isopropylmalate. alpha-Isopropylmalate <=> 2-Isopropylmaleate + H2O (R03968, EC 4.2.1.33). Catalysed by 3-isopropylmalate/(R)-2-methylmalate dehydratase large subunit: AT03_18280; 3-isopropylmalate/(R)-2-methylmalate dehydratase small subunit: leuD (AT03_18285). Then: (2R,3S)-3-Isopropylmalate <=> 2-Isopropylmaleate + H2O (R04001, EC 4.2.1.33). Catalysed by 3-isopropylmalate/(R)-2-methylmalate dehydratase large subunit: AT03_18280; 3-isopropylmalate/(R)-2-methylmalate dehydratase small subunit: leuD.
(3) (2R,3S)-3-Isopropylmalate => 4-Methyl-2-oxopentanoate. (2R,3S)-3-Isopropylmalate + NAD+ <=> (2S)-2-Isopropyl-3-oxosuccinate + NADH + H+ (R04426, EC 1.1.1.85). Catalysed by 3-isopropylmalate dehydrogenase: AT03_18275. Then: 4-Methyl-2-oxopentanoate + CO2 <=> (2S)-2-Isopropyl-3-oxosuccinate (R01652). Non-enzymatic.

Reaction sequence 10
(1) L-Serine <=> O-Acetyl-L-serine. L-Serine + Acetyl-CoA <=> O-Acetyl-L-serine + CoA (R00586, EC 2.3.1.30). Catalysed by serine O-acetyltransferase: cysE (AT03_01325).
(2) O-Acetyl-L-serine + Hydrogen sulfide <=> L-Cysteine. O-Acetyl-L-serine + Hydrogen sulfide <=> L-Cysteine + Acetate (R00897, EC 2.5.1.47). Catalysed by cysteine synthase: AT03_07220, AT03_16550.

Reaction sequence 11 (genes listed for only part of it)
(1) L-Glutamyl-tRNA(Glu) <=> (S)-4-Amino-5-oxopentanoate. Reaction R04109 (hemA), as in step 2 of reaction sequence 5.
(2) (S)-4-Amino-5-oxopentanoate <=> 5-Aminolevulinate. Reaction R02272.
(3) 5-Aminolevulinate <=> Porphobilinogen. Reaction R00036.
(4) Porphobilinogen <=> Hydroxymethylbilane. Reaction R00084 (hemC), as in step 5 of reaction sequence 5.
(5) Hydroxymethylbilane <=> Uroporphyrinogen III. Reaction R03165 (hemD), as in step 6 of reaction sequence 5.
(6) Uroporphyrinogen III <=> Precorrin 2. 2 S-Adenosyl-L-methionine + Uroporphyrinogen III <=> 2 S-Adenosyl-L-homocysteine + Precorrin 2 (R03194, EC 2.1.1.107). Catalysed by uroporphyrin-III C-methyltransferase / precorrin-2 dehydrogenase / sirohydrochlorin ferrochelatase: cysG (AT03_20530); uroporphyrin-III C-methyltransferase: AT03_08675.
(7) Precorrin 2 <=> Sirohydrochlorin. Precorrin 2 + NAD+ <=> Sirohydrochlorin + NADH + H+ (R03947, EC 1.3.1.76). Catalysed by uroporphyrin-III C-methyltransferase / precorrin-2 dehydrogenase / sirohydrochlorin ferrochelatase: cysG.
(8) Sirohydrochlorin <=> Siroheme. Siroheme + 2 H+ <=> Fe2+ + Sirohydrochlorin (R02864, EC 4.99.1.4). Catalysed by uroporphyrin-III C-methyltransferase / precorrin-2 dehydrogenase / sirohydrochlorin ferrochelatase: cysG.

Reaction sequence 12 (genes listed for only part of it)
(1) L-Aspartate <=> 4-Phospho-L-aspartate. ATP + L-Aspartate <=> ADP + 4-Phospho-L-aspartate (R00480, EC 2.7.2.4). Catalysed by aspartate kinase: AT03_02495; bifunctional aspartokinase / homoserine dehydrogenase 1: thrA (AT03_18595); bifunctional aspartokinase / homoserine dehydrogenase 2: metL (AT03_21445).
(2) 4-Phospho-L-aspartate <=> L-Aspartate 4-semialdehyde. L-Aspartate 4-semialdehyde + Orthophosphate + NADP+ <=> 4-Phospho-L-aspartate + NADPH + H+ (R02291, EC 1.2.1.11). Catalysed by aspartate-semialdehyde dehydrogenase: AT03_20985.
(3) L-Aspartate 4-semialdehyde <=> (2S,4S)-4-Hydroxy-2,3,4,5-tetrahydrodipicolinate. Reaction R10147.
(4) (2S,4S)-4-Hydroxy-2,3,4,5-tetrahydrodipicolinate <=> 2,3,4,5-Tetrahydrodipicolinate. Reaction R04198 or R04199.
(5) 2,3,4,5-Tetrahydrodipicolinate <=> LL-2,6-Diaminoheptanedioate. Reaction R07613.
(6) LL-2,6-Diaminoheptanedioate <=> meso-2,6-Diaminoheptanedioate (R02735, EC 5.1.1.7). Catalysed by diaminopimelate epimerase: dapF (AT03_01815).
(7) meso-2,6-Diaminoheptanedioate <=> L-Lysine. meso-2,6-Diaminoheptanedioate <=> L-Lysine + CO2 (R00451, EC 4.1.1.20). Catalysed by diaminopimelate decarboxylase: AT03_04600.

Reaction sequence 13 (genes listed for only part of it)
(1) L-Aspartate <=> 4-Phospho-L-aspartate. Reaction R00480 (AT03_02495, thrA, metL), as in step 1 of reaction sequence 12.
(2) 4-Phospho-L-aspartate <=> L-Aspartate 4-semialdehyde. Reaction R02291 (AT03_20985), as in step 2 of reaction sequence 12.
(3) L-Aspartate 4-semialdehyde <=> L-Homoserine. L-Homoserine + NAD+ <=> L-Aspartate 4-semialdehyde + NADH + H+ (R01773, EC 1.1.1.3). Catalysed by bifunctional aspartokinase / homoserine dehydrogenase 1: thrA; bifunctional aspartokinase / homoserine dehydrogenase 2: metL. Alternatively: L-Homoserine + NADP+ <=> L-Aspartate 4-semialdehyde + NADPH + H+ (R01775, EC 1.1.1.3). Catalysed by bifunctional aspartokinase / homoserine dehydrogenase 1: thrA; bifunctional aspartokinase / homoserine dehydrogenase 2: metL.
(4) L-Homoserine <=> O-Phospho-L-homoserine. Reaction R01771.
(5) O-Phospho-L-homoserine <=> L-Threonine. Reaction R01466.

Reaction sequence 14 (genes listed for only part of it)
(1) Ammonia <=> L-Glutamine. ATP + L-Glutamate + Ammonia <=> ADP + Orthophosphate + L-Glutamine (R00253, EC 6.3.1.2). Catalysed by glutamine synthetase: glnA (AT03_00350).
(2) L-Glutamine <=> Carbamoyl phosphate. 2 ATP + L-Glutamine + HCO3- + H2O <=> 2 ADP + Orthophosphate + L-Glutamate + Carbamoyl phosphate (R00575, EC 6.3.5.5). Catalysed by carbamoyl-phosphate synthase large subunit: carB (AT03_18420); carbamoyl-phosphate synthase small subunit: AT03_18425.
(3) Carbamoyl phosphate <=> L-Citrulline. Carbamoyl phosphate + L-Ornithine <=> Orthophosphate + L-Citrulline (R01398, EC 2.1.3.3). Catalysed by ornithine carbamoyltransferase: AT03_19540.
(4) L-Citrulline <=> N-(L-Arginino)succinate. Reaction R01954.
(5) N-(L-Arginino)succinate <=> L-Arginine. Reaction R01086.
(6) L-Arginine <=> CO2 + Ammonia. Reaction R13308.

Further reactions
* 3-Oxo-OPC8-CoA <=> OPC6-CoA. OPC6-CoA + Acetyl-CoA <=> CoA + 3-Oxo-OPC8-CoA (R07891, EC 2.3.1.16). Catalysed by acetyl-CoA acyltransferase: fadA (AT03_02110), AT03_15070.
* 3-Oxo-OPC6-CoA <=> OPC4-CoA. OPC4-CoA + Acetyl-CoA <=> CoA + 3-Oxo-OPC6-CoA (R07895, EC 2.3.1.16). Catalysed by acetyl-CoA acyltransferase: fadA, AT03_15070.
* 3-Oxo-OPC4-CoA <=> (+)-7-Isojasmonic acid CoA. (+)-7-Isojasmonic acid CoA + Acetyl-CoA <=> CoA + 3-Oxo-OPC4-CoA (R07899, EC 2.3.1.16). Catalysed by acetyl-CoA acyltransferase: fadA, AT03_15070.
* Acetyl-CoA <=> Acetoacetyl-CoA. 2 Acetyl-CoA <=> CoA + Acetoacetyl-CoA (R00238, EC 2.3.1.16). Catalysed by acetyl-CoA acyltransferase: fadA, AT03_15070.
* Isopentenyl diphosphate <=> Dimethylallyl diphosphate (R01123, EC 5.3.3.2). Catalysed by isopentenyl-diphosphate Delta-isomerase: AT03_21280.
* 1,4-Dihydroxy-2-naphthoyl-CoA <=> 1,4-Dihydroxy-2-naphthoate. 1,4-Dihydroxy-2-naphthoyl-CoA + H2O <=> 1,4-Dihydroxy-2-naphthoate + CoA (R07262, EC 3.1.2.28). Catalysed by 1,4-dihydroxy-2-naphthoyl-CoA hydrolase: AT03_10760.
* 2-Phosphoglycolate <=> Glycolate. 2-Phosphoglycolate + H2O <=> Glycolate + Orthophosphate (R01334, EC 3.1.3.18). Catalysed by phosphoglycolate phosphatase: AT03_20545.
* Hydrogen peroxide <=> Oxygen. 2 Hydrogen peroxide <=> Oxygen + 2 H2O (R00009, EC 1.11.1.6). Catalysed by catalase: AT03_14470.
* Glycine <=> L-Serine. 5,10-Methylenetetrahydrofolate + Glycine + H2O <=> Tetrahydrofolate + L-Serine (R00945, EC 2.1.2.1). Catalysed by glycine hydroxymethyltransferase: AT03_05290.
* Hydroxypyruvate <=> D-Glycerate. D-Glycerate + NAD+ <=> Hydroxypyruvate + NADH + H+ (R01388, EC 1.1.1.81). Catalysed by glyoxylate/hydroxypyruvate/2-ketogluconate reductase: AT03_00365, AT03_00395; glyoxylate/hydroxypyruvate reductase: ghrA (AT03_09655).
* Hydroxypyruvate <=> D-Glycerate. D-Glycerate + NADP+ <=> Hydroxypyruvate + NADPH + H+ (R01392, EC 1.1.1.79, 1.1.1.81). Catalysed by glyoxylate/hydroxypyruvate/2-ketogluconate reductase: AT03_00365, AT03_00395; glyoxylate/hydroxypyruvate reductase: ghrA.
* Glycine <=> Ammonia. Glycine + Tetrahydrofolate + NAD+ <=> 5,10-Methylenetetrahydrofolate + Ammonia + CO2 + NADH + H+ (R01221, EC 1.4.1.27). Catalysed by glycine cleavage system P protein (glycine dehydrogenase): AT03_04390; dihydrolipoyl dehydrogenase: AT03_01505, AT03_18055; glycine cleavage system T protein (aminomethyltransferase): gcvT (AT03_04380); glycine cleavage system H protein: AT03_04385.
* Demethylmenaquinol <=> Menaquinol. Demethylmenaquinol + S-Adenosyl-L-methionine <=> Menaquinol + S-Adenosyl-L-homocysteine (R09736, EC 2.1.1.163). Catalysed by demethylmenaquinone methyltransferase / 2-methoxy-6-polyprenyl-1,4-benzoquinol methylase: ubiE (AT03_02050).
* 4-Hydroxybenzoate + all-trans-Polyprenyl diphosphate <=> 4-Hydroxy-3-polyprenylbenzoate. all-trans-Polyprenyl diphosphate + 4-Hydroxybenzoate <=> 4-Hydroxy-3-polyprenylbenzoate + Diphosphate (R05000, EC 2.5.1.39). Catalysed by 4-hydroxybenzoate polyprenyltransferase: ubiA (AT03_02560).
* 2-Methoxy-6-all-trans-polyprenyl-1,4-benzoquinol <=> 5-Methoxy-2-methyl-3-(all-trans-polyprenyl)benzene-1,4-diol. S-Adenosyl-L-methionine + 2-Methoxy-6-all-trans-polyprenyl-1,4-benzoquinol <=> S-Adenosyl-L-homocysteine + 5-Methoxy-2-methyl-3-(all-trans-polyprenyl)benzene-1,4-diol (R09737, EC 2.1.1.201). Catalysed by demethylmenaquinone methyltransferase / 2-methoxy-6-polyprenyl-1,4-benzoquinol methylase: ubiE.
* 5-Methoxy-2-methyl-3-(all-trans-polyprenyl)benzene-1,4-diol <=> 3-Demethylubiquinol. 5-Methoxy-2-methyl-3-(all-trans-polyprenyl)benzene-1,4-diol + Reduced acceptor + Oxygen <=> 3-Demethylubiquinol + Acceptor + H2O (R12067, EC 1.14.99.60). Catalysed by 3-demethoxyubiquinol 3-hydroxylase: ubiF (AT03_06620).
* D-Fructose 6-phosphate <=> D-Mannose 6-phosphate. D-Mannose 6-phosphate <=> D-Fructose 6-phosphate (R00772, EC 5.3.1.8). Catalysed by mannose-6-phosphate isomerase: AT03_11230.
* 2-Phospho-4-(cytidine 5'-diphospho)-2-C-methyl-D-erythritol <=> 2-C-Methyl-D-erythritol 2,4-cyclodiphosphate. 2-Phospho-4-(cytidine 5'-diphospho)-2-C-methyl-D-erythritol <=> 2-C-Methyl-D-erythritol 2,4-cyclodiphosphate + CMP (R05637, EC 4.6.1.12). Catalysed by 2-C-methyl-D-erythritol 2,4-cyclodiphosphate synthase: ispF (AT03_04770).
* 1-Hydroxy-2-methyl-2-butenyl 4-diphosphate <=> Isopentenyl diphosphate. 1-Hydroxy-2-methyl-2-butenyl 4-diphosphate + 2 Reduced ferredoxin + 2 H+ <=> Isopentenyl diphosphate + 2 Oxidized ferredoxin + H2O (R05884, EC 1.17.7.4). Catalysed by 4-hydroxy-3-methylbut-2-en-1-yl diphosphate reductase: ispH (AT03_18450).
* Anthraniloyl-CoA <=> 2-Methylquinolin-4-ol. Anthraniloyl-CoA + 2 Malonyl-CoA <=> 2-Methylquinolin-4-ol + 3 CO2 + 3 CoA (R12049, EC 2.3.1.-). Catalysed by acyl carrier protein: AT03_13775.
* Indoleglycerol phosphate <=> Indole. Indoleglycerol phosphate <=> Indole + D-Glyceraldehyde 3-phosphate (R02340, EC 4.2.1.20). Catalysed by tryptophan synthase alpha chain: AT03_12130.
* L-Methionine <=> S-Adenosyl-L-methionine. Orthophosphate + Diphosphate + S-Adenosyl-L-methionine <=> ATP + L-Methionine + H2O (R00177, EC 2.5.1.6). Catalysed by S-adenosylmethionine synthetase: AT03_04240.
* 2-Polyprenylphenol <=> 2-Polyprenyl-6-hydroxyphenol. 2-Polyprenylphenol + Prephenate + Acceptor <=> 2-Polyprenyl-6-hydroxyphenol + Phenylpyruvate + CO2 + Reduced acceptor (R13439, EC 1.97.1.15). Catalysed by 2-(all-trans-polyprenyl)phenol 6-hydroxylase (prephenate) UbiV: AT03_03550.
* 5-Methoxy-2-methyl-3-(all-trans-polyprenyl)benzene-1,4-diol <=> 3-Demethylubiquinol. 5-Methoxy-2-methyl-3-(all-trans-polyprenyl)benzene-1,4-diol + Prephenate + Acceptor <=> 3-Demethylubiquinol + Phenylpyruvate + CO2 + Reduced acceptor (R13441, EC 1.97.1.15). Catalysed by 2-(all-trans-polyprenyl)phenol 6-hydroxylase (prephenate) UbiV: AT03_03550.
* Phosphoenolpyruvate + D-Erythrose 4-phosphate <=> 2-Dehydro-3-deoxy-D-arabino-heptonate 7-phosphate. Phosphoenolpyruvate + D-Erythrose 4-phosphate + H2O <=> 2-Dehydro-3-deoxy-D-arabino-heptonate 7-phosphate + Orthophosphate (R01826, EC 2.5.1.54). Catalysed by 3-deoxy-7-phosphoheptulonate synthase: AT03_04945, AT03_10715.
* 2-Dehydro-3-deoxy-D-arabino-heptonate 7-phosphate <=> 3-Dehydroquinate. 2-Dehydro-3-deoxy-D-arabino-heptonate 7-phosphate <=> 3-Dehydroquinate + Orthophosphate (R03083, EC 4.2.3.4). Catalysed by 3-dehydroquinate synthase: aroB (AT03_20565).
* Shikimate <=> Shikimate 3-phosphate. ATP + Shikimate <=> ADP + Shikimate 3-phosphate (R02412, EC 2.7.1.71). Catalysed by shikimate kinase: aroK (AT03_20570).
* D-Glucose 1-phosphate <=> ADP-glucose. ATP + D-Glucose 1-phosphate <=> Diphosphate + ADP-glucose (R00948, EC 2.7.7.27). Catalysed by glucose-1-phosphate adenylyltransferase: glgC (AT03_20755).
* ADP-glucose <=> Amylose. ADP-glucose + Amylose <=> ADP + Amylose (R02421, EC 2.4.1.21). Catalysed by starch synthase: glgA (AT03_20760).
* Prephenate <=> L-Arogenate. Oxaloacetate + L-Arogenate <=> L-Aspartate + Prephenate (R01731, EC 2.6.1.57). Catalysed by aromatic-amino-acid transaminase: AT03_20025.
* L-Arogenate <=> L-Phenylalanine. L-Arogenate <=> L-Phenylalanine + H2O + CO2 (R00691, EC 4.2.1.51). Catalysed by chorismate mutase / prephenate dehydratase: pheA.
* L-Glutamate + L-Cysteine => gamma-L-Glutamyl-L-cysteine. ATP + L-Glutamate + L-Cysteine <=> ADP + Orthophosphate + gamma-L-Glutamyl-L-cysteine (R00894, EC 6.3.2.2). Catalysed by glutamate---cysteine ligase: AT03_04880.

Name of this pathway: Biosynthesis of secondary metabolites - Hafnia alvei
KEGG pathway hav01110
Class: Pathway map
